toxoflavin biosynthesis in an organism or community that the file does not name
Subsystem of output_pathwaytools_HS (PaulineGHG/aucomana), a genome-scale metabolic model of an organism or community that the file does not name. It holds 3 reactions and 2 genes.

reaction | equation | compartment | EC | gene rule | PMID
GTP cyclohydrolase II | 3 H2O + GTP => 2 H+ + diphosphate + 2,5-diamino-6-(5-phospho-D-ribosylamino)pyrimidin-4(3H)-one + formate | cytosol | - | CP000802_1_1381 | -
riboflavin biosynthesis protein RibD | H+ + H2O + 2,5-diamino-6-(5-phospho-D-ribosylamino)pyrimidin-4(3H)-one => 5-amino-6-(5-phospho-D-ribosylamino)uracil + ammonium | cytosol | - | CP000802_1_0484 | -
riboflavin biosynthesis protein RibD | 5-amino-6-(5-phospho-D-ribosylamino)uracil + NADPH + H+ => 5-amino-6-(5-phospho-D-ribitylamino)uracil + NADP+ | cytosol | - | CP000802_1_0484 | -